# Biotin metabolism - Limosilactobacillus reuteri subsp. reuteri JCM 1112
KEGG pathway lrf00780
Organism: Limosilactobacillus reuteri subsp. reuteri JCM 1112 (Prokaryotes > Bacteria > Bacilli > Limosilactobacillus)
Derived from the reference map by orthology, which does not show that the pathway is active here.
Class: Metabolism > Metabolism of cofactors and vitamins

Biotin (vitamin H or vitamin B7) is the essential cofactor of biotin-dependent carboxylases, such as pyruvate carboxylase and acetyl-CoA carboxylase. Mammals cannot synthesize biotin, while in bacteria, fungi, and plants it is synthesized from pimelate thioester through different pathways. In E. coli and many organisms, pimelate thioester is derived from malonyl-ACP. The pathway starts with the methylation to malonyl-ACP methyl ester, followed by the fatty acid chain elongation cycle to form pimeloyl-ACP methyl ester, which is then demethylated to form pimeloyl-ACP. Pimeloyl-ACP is converted to biotin through the final four steps in the biotin bicyclic ring assembly, which are conserved among biotin-producing organisms. In B. subtilis, biotin is derived from pimeloyl-ACP formed by oxidative cleavage of long-chain acyl-ACPs. Some bacteria synthesize biotin from pimeloyl-CoA derived from pimelate. Biotin is covalently attached to biotin-dependent carboxylase by biotin protein ligase, also known as holocarboxylase synthase in mammals, to form an active holocarboxylase. After degradation of the biotinylated carboxylase into biocytin, it is further degraded by biotinidase to release free biotin, which is recycled in holocarboxylase synthesis. Biotin is catabolized by beta-oxidation of the valeric acid side chain or oxidation of sulfur in the heterocyclic ring.

Pimeloyl-ACP biosynthesis, BioC-BioH pathway, malonyl-ACP => pimeloyl-ACP (module M00572, partly present)
1) Malonyl-[acyl-carrier protein] => Malonyl-[acp] methyl ester. Reaction R09543. No gene is listed for this step.
2) Malonyl-[acp] methyl ester => 3-Ketoglutaryl-[acp] methyl ester. Malonyl-[acp] methyl ester + Malonyl-[acyl-carrier protein] <=> 3-Ketoglutaryl-[acp] methyl ester + CO2 + Acyl-carrier protein (R10115, EC 2.3.1.179). Catalysed by 3-oxoacyl-[acyl-carrier-protein] synthase II: LAR_0923.
3) 3-Ketoglutaryl-[acp] methyl ester => 3-Hydroxyglutaryl-[acp] methyl ester. 3-Ketoglutaryl-[acp] methyl ester + NADPH + H+ <=> 3-Hydroxyglutaryl-[acp] methyl ester + NADP+ (R10116, EC 1.1.1.100). Catalysed by 3-oxoacyl-[acyl-carrier protein] reductase: LAR_0924.
4) 3-Hydroxyglutaryl-[acp] methyl ester => Enoylglutaryl-[acp] methyl ester. 3-Hydroxyglutaryl-[acp] methyl ester <=> Enoylglutaryl-[acp] methyl ester + H2O (R10117, EC 4.2.1.59). Catalysed by 3-hydroxyacyl-[acyl-carrier-protein] dehydratase: LAR_0921, LAR_0929.
5) Enoylglutaryl-[acp] methyl ester => Glutaryl-[acp] methyl ester. Enoylglutaryl-[acp] methyl ester + NADPH + H+ <=> Glutaryl-[acp] methyl ester + NADP+ (R10118, EC 1.3.1.10). Catalysed by enoyl-[acyl-carrier protein] reductase I: LAR_0917.
6) Glutaryl-[acp] methyl ester => 3-Ketopimeloyl-[acp] methyl ester. Glutaryl-[acp] methyl ester + Malonyl-[acyl-carrier protein] <=> 3-Ketopimeloyl-[acp] methyl ester + CO2 + Acyl-carrier protein (R10119, EC 2.3.1.179). Catalysed by 3-oxoacyl-[acyl-carrier-protein] synthase II: LAR_0923.
7) 3-Ketopimeloyl-[acp] methyl ester => 3-Hydroxypimeloyl-[acp] methyl ester. 3-Ketopimeloyl-[acp] methyl ester + NADPH + H+ <=> 3-Hydroxypimeloyl-[acp] methyl ester + NADP+ (R10120, EC 1.1.1.100). Catalysed by 3-oxoacyl-[acyl-carrier protein] reductase: LAR_0924.
8) 3-Hydroxypimeloyl-[acp] methyl ester => Enoylpimeloyl-[acp] methyl ester. 3-Hydroxypimeloyl-[acp] methyl ester <=> Enoylpimeloyl-[acp] methyl ester + H2O (R10121, EC 4.2.1.59). Catalysed by 3-hydroxyacyl-[acyl-carrier-protein] dehydratase: LAR_0921, LAR_0929.
9) Enoylpimeloyl-[acp] methyl ester => Pimeloyl-[acyl-carrier protein] methyl ester. Enoylpimeloyl-[acp] methyl ester + NADPH + H+ <=> Pimeloyl-[acyl-carrier protein] methyl ester + NADP+ (R10122, EC 1.3.1.10). Catalysed by enoyl-[acyl-carrier protein] reductase I: LAR_0917.
10) Pimeloyl-[acyl-carrier protein] methyl ester => Pimeloyl-[acyl-carrier protein]. Reaction R09725. No gene is listed for this step.

Further reactions
- Biotin => Biotinyl-5'-AMP. ATP + Biotin <=> Diphosphate + Biotinyl-5'-AMP (R01074, EC 6.3.4.15). Catalysed by BirA family transcriptional regulator, biotin operon repressor / biotin---[acetyl-CoA-carboxylase] ligase: LAR_0705.
- Biotinyl-5'-AMP => Holo-[carboxylase]. Biotinyl-5'-AMP + Apo-[carboxylase] <=> AMP + Holo-[carboxylase] (R05145, EC 6.3.4.15). Catalysed by BirA family transcriptional regulator, biotin operon repressor / biotin---[acetyl-CoA-carboxylase] ligase: LAR_0705.

Compounds on the reference map, across all species
L-Lysine; Urea; Biotin; Acyl-[acyl-carrier protein]; 7,8-Diaminononanoate; Pimeloyl-CoA; 8-Amino-7-oxononanoate; Malonyl-[acyl-carrier protein]; Biotinyl-CoA; Dethiobiotin; Pimelate; Biocytin; Biotinyl-5'-AMP; Holo-[carboxylase]; Malonyl-[acp] methyl ester; Pimeloyl-[acyl-carrier protein]; Pimeloyl-[acyl-carrier protein] methyl ester; 3-Ketoglutaryl-[acp] methyl ester; 3-Hydroxyglutaryl-[acp] methyl ester; Enoylglutaryl-[acp] methyl ester; Glutaryl-[acp] methyl ester; 3-Ketopimeloyl-[acp] methyl ester; 3-Hydroxypimeloyl-[acp] methyl ester; Enoylpimeloyl-[acp] methyl ester; Bisnorbiotin; Tetranorbiotin; Biotin sulfoxide; Biotin sulfone
